GCA_000828055.2 (dienerlab/2026_strain_course): PEPTIDOGLYCANSYN-PWY2
Organism: an organism or community that the file does not name
14 reactions and 13 genes.

reaction | equation | compartment | EC | gene rule | PMID
rxn00193_c0: glutamate racemase | L-Glutamate ⇌ D-Glutamate | cytosol | 5.1.1.3 | CP010523_2_4958 or CP010523_2_700 or CP010523_2_857 | -
rxn02008_c0: UDP-N-acetylmuramoyl-L-alanine:D-glutamate ligase(ADP-forming) | ATP + D-Glutamate + UDP-N-acetylmuramoyl-L-alanine → Phosphate + H+ + ADP + UDP-N-acetylmuramoyl-L-alanyl-D-glutamate | cytosol | 6.3.2.9 | CP010523_2_4282 | -
rxn02011_c0: UDP-N-acetylmuramoyl-L-alanyl-D-glutamate:(L)-meso-2,6-diaminoheptanedioate gamma-ligase (ADP-forming) | ATP + meso-2,6-Diaminopimelate + UDP-N-acetylmuramoyl-L-alanyl-D-glutamate → Phosphate + H+ + ADP + UDP-N-acetylmuramoyl-L-alanyl-D-gamma-glutamyl-meso-2-6-diaminopimelate | cytosol | 6.3.2.13 | CP010523_2_4285 | -
rxn03164_c0: UDP-N-acetylmuramoyl-L-alanyl-D-glutamyl-meso-2,6-diaminoheptanedioate:D-alanyl-D-alanine ligase(ADP-forming) | ATP + Ala-Ala + UDP-N-acetylmuramoyl-L-alanyl-D-gamma-glutamyl-meso-2-6-diaminopimelate → Phosphate + H+ + ADP + UDP-N-acetylmuramoyl-L-alanyl-D-glutamyl-6-carboxy-L-lysyl-D-alanyl- D-alanine | cytosol | 6.3.2.10 | CP010523_2_4284 | -
rxn03904_c0: UDP-N-acetylmuramoyl-L-alanyl-gamma-D-glutamyl-meso-2,6-diaminopimeloyl-D-alanyl-D-alanine:undecaprenyl-phosphate phospho-N-acetylmuramoyl-pentapeptide-transferase | UDP-N-acetylmuramoyl-L-alanyl-D-glutamyl-6-carboxy-L-lysyl-D-alanyl- D-alanine + Undecaprenylphosphate ⇌ UMP + Undecaprenyl-diphospho-N-acetylmuramoyl-L-alanyl-D-glutamyl-meso-2-6-diaminopimeloyl-D-alanyl-D-alanine | cytosol | 2.7.8.13 | CP010523_2_4283 | -
rxn03903_c0: UDPMurAc(oyl-L-Ala-D-gamma-Glu-L-Lys-D-Ala-D-Ala):undecaprenyl-phosphate phospho-N-acetylmuramoyl-pentapeptide-transferase | UDPMurAc(oyl-L-Ala-D-gamma-Glu-L-Lys-D-Ala-D-Ala) + Undecaprenylphosphate ⇌ UMP + MurAc(oyl-L-Ala-D-gamma-Glu-L-Lys-D-Ala-D-Ala)-diphospho- undecaprenol | cytosol | 2.7.8.13 | CP010523_2_4283 | -
rxn03933_c0: UDP-N-acetyl-D-glucosamine:N-acetyl-alpha-D-muramyl(oyl-L-Ala-gamma-D-Glu-L-Lys-D-Ala-D-Ala)-diphosphoundecaprenol 4-beta-N-acetylglucosaminlytransferase | UDP-N-acetylglucosamine + MurAc(oyl-L-Ala-D-gamma-Glu-L-Lys-D-Ala-D-Ala)-diphospho- undecaprenol ⇌ UDP + Undecaprenyl-diphospho-N-acetylmuramoyl-(N-acetylglucosamine)-L-alanyl-gamma-D-glutamyl-L-lysyl-D-alanyl-D-alanine | cytosol | 2.4.1.227 | CP010523_2_4280 | -
rxn03408_c0: UDP-N-acetyl-D-glucosamine:undecaprenyl-diphospho-N-acetylmuramoyl-L-alanyl-gamma-D-glutamyl-meso-2,6-diaminopimeloyl-D-alanyl-D-alanine 4-beta-N-acetylglucosaminlytransferase | UDP-N-acetylglucosamine + Undecaprenyl-diphospho-N-acetylmuramoyl-L-alanyl-D-glutamyl-meso-2-6-diaminopimeloyl-D-alanyl-D-alanine ⇌ UDP + Undecaprenyl-diphospho-N-acetylmuramoyl--N-acetylglucosamine-L-ala-D-glu-meso-2-6-diaminopimeloyl-D-ala-D-ala | cytosol | 2.4.1.227 | CP010523_2_4280 | -
rxn00461_c0: Phosphoenolpyruvate:UDP-N-acetyl-D-glucosamine 1-carboxyvinyl-transferase | Phosphoenolpyruvate + UDP-N-acetylglucosamine → Phosphate + UDP-N-acetylglucosamine enolpyruvate | cytosol | 2.5.1.7 | CP010523_2_506 | -
rxn02284_c0: UDP-N-acetylmuramate:NADP+ oxidoreductase | H+ + NADH + UDP-N-acetylglucosamine enolpyruvate → NAD + UDP-MurNAc | cytosol | 1.3.1.98 | CP010523_2_4879 | -
rxn02286_c0: UDP-N-acetylmuramate:L-alanine ligase (ADP-forming) | ATP + L-Alanine + UDP-MurNAc → Phosphate + H+ + ADP + UDP-N-acetylmuramoyl-L-alanine | cytosol | 6.3.2.8 | CP010523_2_4279 | -
rxn02285_c0: UDP-N-acetylmuramate:NADP+ oxidoreductase | H+ + NADPH + UDP-N-acetylglucosamine enolpyruvate → NADP + UDP-MurNAc | cytosol | 1.3.1.98 | CP010523_2_4879 | -
rxn00851_c0: D-AlanineD-Alanine ligase (ADP-forming) | ATP + 2 D-Alanine → Phosphate + H+ + ADP + Ala-Ala | cytosol | 6.3.2.4 | CP010523_2_4058 or CP010523_2_4278 | -
rxn03140_c0: UDP-N-acetylmuramoyl-L-alanyl-D-glutamyl-L-lysine:alanyl-D-alanine ligase (ADP-forming) | ATP + Ala-Ala + UDP-N-acetylmuramoyl-L-alanyl-D-glutamyl-L-lysine → Phosphate + H+ + ADP + UDP-N-acetylmuramoyl-L-alanyl-D-glutamyl-L-lysyl-D-alanyl-D-alanine | cytosol | 6.3.2.10 | CP010523_2_4284 | -